One subsystem of AGORA2 Streptococcus agalactiae str Gottschalk 1003A, a genome-scale metabolic model of Streptococcus agalactiae str Gottschalk 1003A, version 2.01: 8 reactions and 9 genes.

1. 2-dehydro-3-deoxy-6-phosphogalactonate aldolase, EC 4.1.2.21
   2-Dehydro-3-deoxy-D-galactonate 6-phosphate <=> Glyceraldehyde 3-phosphate + Pyruvate  (cytosol)
   Genes: SAG0194_RS119050 or WP_000358073.1

2. Tagatose-bisphosphate aldolase, EC 4.1.2.40
   D-Tagatose 1,6-biphosphate <=> Dihydroxyacetone phosphate + Glyceraldehyde 3-phosphate  (cytosol)
   Genes: SAG0194_RS119455

3. galactose-6-phosphate isomerase, EC 5.3.1.26
   6-Phospho-D-galactose <=> D-Tagatose 6-phosphate  (cytosol)
   Genes: SAG0194_RS119470 or SAG0194_RS119465

4. Galactokinase, EC 2.7.1.6
   ATP + D-Galactose => ADP + D-galactopyranose 1-phosphate + H+  (cytosol)

5. Galactose-1-Phosphate Uridylyltransferase, EC 2.7.7.10, 2.7.7.64
   D-galactopyranose 1-phosphate + H+ + UTP <=> Diphosphate + UDP-D-galactose(2-)  (cytosol)
   Genes: SAG0194_RS113170

6. UDPglucose 4-Epimerase, EC 5.1.3.2
   UDPglucose <=> UDP-D-galactose(2-)  (cytosol)
   Genes: SAG0194_RS119430

7. UDPglucose-Hexose-1-Phosphate Uridylyltransferase, EC 2.7.7.12
   D-galactopyranose 1-phosphate + UDPglucose <=> D-Glucose 1-phosphate + UDP-D-galactose(2-)  (cytosol)

8. UTP-Glucose-1-Phosphate Uridylyltransferase, EC 2.7.7.9
   D-Glucose 1-phosphate + H+ + UTP <=> Diphosphate + UDPglucose  (cytosol)
   Genes: SAG0194_RS117155 or galU [WP_000868271.1]

Genes: SAG0194_RS119050, WP_000358073.1, SAG0194_RS119470, SAG0194_RS119465, SAG0194_RS113170, SAG0194_RS117155, galU, SAG0194_RS119455, SAG0194_RS119430

Subsystem: Galactose metabolism